One subsystem of AGORA2 Streptococcus mutans NLML1, a genome-scale metabolic model of Streptococcus mutans NLML1, version 2.01: 4 reactions and 5 genes.

- NAD+ + All-trans-Retinol <=> H+ + NADH + All-trans-Retinal in the cytosol. Retinol Dehydrogenase (All-Trans) (EC 1.1.1.1, 1.1.1.105), encoded by SMU89_RS06120 or SMU89_RS00870.
- All-trans-Retinol <=> 11-cis-retinol in the cytosol. Retinol Isomerase (11-Cis) (EC 5.2.1.7), encoded by tpiA.
- Palmitoyl-CoA (n-C16:0CoA) + 11-cis-retinol <=> 11-Cis-Retinyl-Palmitate + CoA in the cytosol. Long-Chain-Alcohol O-Fatty-Acyltransferase (EC 2.3.1.75, 2.3.1.76, 2.3.1.135), encoded by pta or SMU89_RS02030.
- Acyl coenzyme A + All-trans-Retinol <=> Retinyl Ester + CoA + H+ in the cytosol. Acyl-CoA:retinol O-acyltransferase, encoded by SMU89_RS02030 or pta.

Subsystem: Vitamin A metabolism